One subsystem of blankName (QuantitativeBiology/ai-hackathon-humangem), a genome-scale metabolic model of Homo sapiens: 4157 reactions and 563 genes (part 17 of 19).

- 2-hydroxyestradiol-17beta [cytosol] + ATP [cytosol] + H2O [cytosol] -> ADP [cytosol] + H+ [cytosol] + Pi [cytosol] + 2-hydroxyestradiol-17beta [extracellular]. Transport of 2-Hydroxyestradiol-17Beta, Extracellular, encoded by ABCB1. PMID 15290871.
- 2-methoxyestrone [cytosol] + ATP [cytosol] + H2O [cytosol] -> ADP [cytosol] + H+ [cytosol] + Pi [cytosol] + 2-methoxyestrone [extracellular]. Transport of 2-Methoxyestrone, Extracellular, encoded by ABCB1. PMID 15290871.
- 2-methoxyestradiol-17beta [cytosol] + ATP [cytosol] + H2O [cytosol] -> ADP [cytosol] + H+ [cytosol] + Pi [cytosol] + 2-methoxyestradiol-17beta [extracellular]. Transport of 2-Methoxyestradiol-17Beta, Extracellular, encoded by ABCB1. PMID 15290871.
- 21-hydroxyallopregnanolone [cytosol] + ATP [cytosol] + H2O [cytosol] -> ADP [cytosol] + H+ [cytosol] + Pi [cytosol] + 21-hydroxyallopregnanolone [extracellular]. Transport of 21-Hydroxyallopregnanolone, Extracellular, encoded by ABCB1. PMID 15290871.
- 11-deoxycortisol [cytosol] + ATP [cytosol] + H2O [cytosol] -> ADP [cytosol] + H+ [cytosol] + Pi [cytosol] + 11-deoxycortisol [extracellular]. Transport of 11-Deoxycortisol, Extracellular, encoded by ABCB1. PMID 15290871.
- 11-deoxycorticosterone [cytosol] + ATP [cytosol] + H2O [cytosol] -> ADP [cytosol] + H+ [cytosol] + Pi [cytosol] + 11-deoxycorticosterone [extracellular]. Transport of 11-Deoxycorticosterone, Extracellular, encoded by ABCB1. PMID 15290871.
- ATP [cytosol] + H2O [cytosol] + pregnenolone [cytosol] -> ADP [cytosol] + H+ [cytosol] + Pi [cytosol] + pregnenolone [extracellular]. Transport of Pregnenolone, Extracellular, encoded by ABCB1. PMID 15290871.
- allopregnanolone [cytosol] + ATP [cytosol] + H2O [cytosol] -> ADP [cytosol] + H+ [cytosol] + Pi [cytosol] + allopregnanolone [extracellular]. Transport of Allopregnanolone, Extracellular, encoded by ABCB1. PMID 15290871.
- 17alpha-hydroxyprogesterone [cytosol] + ATP [cytosol] + H2O [cytosol] -> ADP [cytosol] + H+ [cytosol] + Pi [cytosol] + 17alpha-hydroxyprogesterone [extracellular]. Transport of 17Alpha-Hydroxyprogesterone, Extracellular, encoded by ABCB1. PMID 15290871.
- 17alpha-hydroxypregnenolone [cytosol] + ATP [cytosol] + H2O [cytosol] -> ADP [cytosol] + H+ [cytosol] + Pi [cytosol] + 17alpha-hydroxypregnenolone [extracellular]. Transport of 17Alpha-Hydroxypregnenolone, Extracellular, encoded by ABCB1. PMID 15290871.
- 5alpha-pregnane-3,20-dione [cytosol] + ATP [cytosol] + H2O [cytosol] -> ADP [cytosol] + H+ [cytosol] + Pi [cytosol] + 5alpha-pregnane-3,20-dione [extracellular]. Transport of 5Alpha-Pregnane-3, 20-Dione, Extracellular, encoded by ABCB1. PMID 15290871.
- ATP [cytosol] + H2O [cytosol] + pregnenolone sulfate [cytosol] -> ADP [cytosol] + H+ [cytosol] + Pi [cytosol] + pregnenolone sulfate [extracellular]. Transport of Pregnenolone Sulfate, Extracellular, encoded by ABCB1. PMID 15290871.
- 17alpha-hydroxypregnenolone sulfate [cytosol] + ATP [cytosol] + H2O [cytosol] -> ADP [cytosol] + H+ [cytosol] + Pi [cytosol] + 17alpha-hydroxypregnenolone sulfate [extracellular]. Transport of 17Alpha-Hydroxypregnenolone Sulfate, Extracellular, encoded by ABCB1. PMID 15290871.
- 4-hydroxy-2-nonenal [cytosol] + ATP [cytosol] + H2O [cytosol] -> ADP [cytosol] + H+ [cytosol] + Pi [cytosol] + 4-hydroxy-2-nonenal [extracellular]. Transport (ATP-Dependent) into Extracellular Space (EC 3.6.3.44), encoded by ABCC1. PMID 17121932.
- D-glucarate [extracellular] <-> D-glucarate [cytosol]. Transport by Glut-5 Transporter into Extracellular Space, encoded by SLC2A5. PMID 23084044.
- 2-hydroxyphenylacetate [cytosol] + H+ [cytosol] <-> H+ [extracellular] + 2-hydroxyphenylacetate [extracellular]. 2-Hydroxyphenylacetate Proton Symport, Cytosol (EC 3.6.3.44), encoded by SLC16A1. PMID 15686408.
- N8-acetylspermidine [cytosol] <-> N8-acetylspermidine [extracellular]. N (8)-Acetylspermidinium Transport, Cytosol, encoded by SLC22A1. PMID 23851697.
- N-methylhistamine [cytosol] <-> N-methylhistamine [extracellular]. Facilitated Diffusion Through Uniport Oct1 into Extracellular Space (EC 3.6.3.44), encoded by SLC22A3. PMID 12883891, 16648665.
- N-methylsalsolinol [cytosol] <-> N-methylsalsolinol [extracellular]. Facilitated Diffusion Through Uniport Oct2 into Extracellular Space, encoded by SLC22A2. PMID 17460754.
- H+ [cytosol] + N-methylsalsolinol [cytosol] <-> H+ [extracellular] + N-methylsalsolinol [extracellular]. Transport by Pmat Transporter into Extracellular Space (EC 3.6.3.44), encoded by SLC29A4. PMID 26376205.
- salsolinol [cytosol] <-> salsolinol [extracellular]. Facilitated Diffusion Through Uniport Oct2 into Extracellular Space (EC 3.6.3.44), encoded by SLC22A2. PMID 17460754.
- H+ [extracellular] + 2-oxobutyrate [extracellular] <-> 2-oxobutyrate [cytosol] + H+ [cytosol]. Transport by Monocarboxylate Transporter-2 into Extracellular Space, encoded by SLC16A7. PMID 9786900, 17502341.
- 2-oxobutyrate [cytosol] + H+ [cytosol] -> 2-oxobutyrate [mitochondria] + H+ [mitochondria]. MAR05348, encoded by SLC16A8 or SLC16A6 or SLC16A7 or SLC16A3 or SLC16A1 or SLC16A4 or SLC16A5. PMID 12107270, 12739169, 12829793, 17245649, 18375207, 8476015, 8557697, 9786900.
- 2-oxobutyrate [mitochondria] + H+ [inner mitochondria] -> 2-oxobutyrate [cytosol] + H+ [mitochondria]. MAR05349, encoded by SLC16A8 or SLC16A6 or SLC16A7 or SLC16A3 or SLC16A1 or SLC16A4 or SLC16A5. PMID 17603022, 6240978, 7876265.
- ATP [cytosol] + H2O [cytosol] + protoporphyrin [cytosol] -> ADP [cytosol] + H+ [cytosol] + Pi [cytosol] + protoporphyrin [extracellular]. Transport by ABCg2 into Extracellular Space (EC 3.6.3.44), encoded by ABCG2. PMID 20705604.
- H+ [cytosol] + tyramine [cytosol] <-> H+ [extracellular] + tyramine [extracellular]. Tyraminium Proton Symport, Cytosol (EC 3.6.3.44), encoded by SLC29A4. PMID 16099839.
- tyramine [cytosol] <-> tyramine [extracellular]. Tyraminium Transport, Cytosol (EC 3.6.3.44), encoded by SLC22A2 or SLC22A3 or SLC22A1. PMID 16722235.
- H+ [cytosol] + tryptamine [cytosol] <-> H+ [extracellular] + tryptamine [extracellular]. Tryptaminium Transport, Cytosol, encoded by SLC29A4. PMID 16099839, 22396231.
- Na+ [extracellular] + selenomethionine [extracellular] -> Na+ [cytosol] + selenomethionine [cytosol]. Transport in via Sodium Symport into Extracellular Space, encoded by (CLTRN and SLC6A19) or (ACE2 and SLC6A19) or SLC38A1 or SLC38A2 or SLC22A5. PMID 2723818.
- selenomethionine [extracellular] <-> selenomethionine [cytosol]. Assumed Passive Diffusion into Extracellular Space, no gene assigned.
- 5(S)-HEPE [cytosol] + ATP [cytosol] + H2O [cytosol] -> ADP [cytosol] + H+ [cytosol] + Pi [cytosol] + 5(S)-HEPE [extracellular]. Transport (ATP-Dependent) into Extracellular Space, encoded by ABCC1 or ABCC4. PMID 18353444, 23945567.
- 5,15-DiHETE [cytosol] + ATP [cytosol] + H2O [cytosol] -> ADP [cytosol] + H+ [cytosol] + Pi [cytosol] + 5,15-DiHETE [extracellular]. Transport (ATP-Dependent) into Extracellular Space (EC 3.6.3.44), encoded by ABCC1 or ABCC4. PMID 18353444, 23945567.
- 15-deoxy-prostaglandin J2 [cytosol] + ATP [cytosol] + H2O [cytosol] -> ADP [cytosol] + H+ [cytosol] + Pi [cytosol] + 15-deoxy-prostaglandin J2 [extracellular]. Transport (ATP-Dependent) into Extracellular Space, encoded by ABCC1 or ABCC4. PMID 12835412, 18353444.
- 11-dehydro-thromboxane B2 [cytosol] + ATP [cytosol] + H2O [cytosol] -> ADP [cytosol] + H+ [cytosol] + Pi [cytosol] + 11-dehydro-thromboxane B2 [extracellular]. Transport (ATP-Dependent) into Extracellular Space (EC 3.6.3.44), encoded by ABCC1 or ABCC4. PMID 12835412, 18353444.
- quinonoid dihydrobiopterin [extracellular] <-> quinonoid dihydrobiopterin [cytosol]. Transport by Ent1/Ent2 into Extracellular Space, encoded by SLC29A1 or SLC29A2. PMID 20956085.
- ATP [cytosol] + H2O [cytosol] + sphingosine-1-phosphate [cytosol] -> ADP [cytosol] + H+ [cytosol] + Pi [cytosol] + sphingosine-1-phosphate [extracellular]. Export Mediated by ATP Binding Cassette (ABC) Transporters (EC 3.6.3.44), encoded by ABCC1 or ABCA1.
- 1,3-diaminopropane [cytosol] <-> 1,3-diaminopropane [extracellular]. Facilitated Diffusion Through Uniport Octs Transporters into Extracellular Space, encoded by SLC22A2 or SLC22A3 or SLC22A1. PMID 23458604, 21128598.
- 3,4-dihydroxyphenylacetate [cytosol] <-> 3,4-dihydroxyphenylacetate [extracellular]. (3, 4-Dihydroxyphenyl)Acetate (Dopac) Transport, Cytosol, encoded by SLC22A8 or SLC22A6. PMID 14737013.
- 3,4-dihydroxymandelate [cytosol] <-> 3,4-dihydroxymandelate [extracellular]. 3, 4-Dihydroxymandelate Transport, Cytosol, encoded by SLC22A8 or SLC22A6. PMID 14737013.
- 5-methoxytryptophol [cytosol] <-> 5-methoxytryptophol [extracellular]. 5-Methoxytryptophol Transport, Cytosol, encoded by SLC22A8 or SLC22A6. PMID 14737013.
- isobutyrylglycine [mitochondria] -> isobutyrylglycine [cytosol]. Transport of Isobutyrylglycine into Cytosol, no gene assigned. PMID 20836999.
- isobutyrylglycine [cytosol] -> isobutyrylglycine [extracellular]. Transport of Isobutyrylglycine into Extracellular Space (EC 3.1.2.2), no gene assigned. PMID 20836999.
- N-acetyl-L-cysteine [mitochondria] <-> N-acetyl-L-cysteine [cytosol]. Transport of N-Acetyl-L-Cysteine into Cytosol, no gene assigned.
- N-acetyl-L-cysteine [cytosol] <-> N-acetyl-L-cysteine [extracellular]. Transport of N-Acetyl-L-Cysteine into Extracellular Space, no gene assigned.
- 4-coumarate [mitochondria] <-> 4-coumarate [cytosol]. Transport of Trans-4-Coumarate, Mitochondrial, no gene assigned.
- 4-hydroxybenzoate [cytosol] -> 4-hydroxybenzoate [extracellular]. Transport of 4-Hydroxybenzoate, Extracellular Space, no gene assigned.
- succinate semialdehyde [mitochondria] <-> succinate semialdehyde [cytosol]. Transport of Succinic Semialdehyde, Mitochondrial, no gene assigned.
- succinate semialdehyde [cytosol] <-> succinate semialdehyde [extracellular]. Transport of Succinic Semialdehyde, Extracellular Space (EC 3.1.2.2), no gene assigned.
- 15(R)-HEPE [endoplasmic reticulum] + ATP [endoplasmic reticulum] + H2O [endoplasmic reticulum] -> 15(R)-HEPE [cytosol] + ADP [endoplasmic reticulum] + H+ [endoplasmic reticulum] + Pi [endoplasmic reticulum]. Transport of 15(R)-HEPE, Endoplasmatic Reticulum, Active Transport, no gene assigned. PMID 24653705, 9831619, 5555776, 23104810.
- 15(R)-HEPE [cytosol] + ATP [cytosol] + H2O [cytosol] -> ADP [cytosol] + H+ [cytosol] + Pi [cytosol] + 15(R)-HEPE [extracellular]. Transport of 15(R)-HEPE, Extracellular Space, Active Transport (EC 3.1.2.2), no gene assigned. PMID 24653705, 9831619, 5555776, 23104810.
- ecgonine-methyl ester [endoplasmic reticulum] <-> ecgonine-methyl ester [cytosol]. Transport of Succinic Semialdehyde, Mitochondrial, no gene assigned.
- ecgonine-methyl ester [cytosol] <-> ecgonine-methyl ester [extracellular]. Transport of Succinic Semialdehyde, Extracellular Space, no gene assigned.
- 12-hydroxy-arachidonate [endoplasmic reticulum] + ATP [endoplasmic reticulum] + H2O [endoplasmic reticulum] -> ADP [endoplasmic reticulum] + H+ [endoplasmic reticulum] + Pi [endoplasmic reticulum] + 12-hydroxy-arachidonate [cytosol]. Transport of 12 Hydroxy Arachidonic Acid, Endoplasmatic Reticulum, Active Transport, no gene assigned. PMID 9831619, 5555776, 23104810.
- ATP [cytosol] + H2O [cytosol] + 12-hydroxy-arachidonate [cytosol] -> ADP [cytosol] + H+ [cytosol] + Pi [cytosol] + 12-hydroxy-arachidonate [extracellular]. Transport of 12 Hydroxy Arachidonic Acid, Extracellular Space, Active Transport, no gene assigned. PMID 9831619, 5555776, 23104810.
- 18-hydroxy-arachidonate [endoplasmic reticulum] + ATP [endoplasmic reticulum] + H2O [endoplasmic reticulum] -> ADP [endoplasmic reticulum] + H+ [endoplasmic reticulum] + Pi [endoplasmic reticulum] + 18-hydroxy-arachidonate [cytosol]. Transport of 18 Hydroxy Arachidonic Acid, Endoplasmatic Reticulum, Active Transport, no gene assigned. PMID 9831619, 5555776, 23104810.
- ATP [cytosol] + H2O [cytosol] + 18-hydroxy-arachidonate [cytosol] -> ADP [cytosol] + H+ [cytosol] + Pi [cytosol] + 18-hydroxy-arachidonate [extracellular]. Transport of 18 Hydroxy Arachidonic Acid, Extracellular Space, Active Transport, no gene assigned. PMID 9831619, 5555776, 23104810.
- squalene [endoplasmic reticulum] -> squalene [cytosol]. Transport of Squalene, Endoplasmatic Reticulum, within Chylomicron, no gene assigned. PMID 10998465.
- squalene [cytosol] -> squalene [extracellular]. Transport of Squalene, Extracellular Space, within Chylomicron, no gene assigned. PMID 10998465.
- 5-guanidino-2-oxopentanoate [peroxisome] <-> 5-guanidino-2-oxopentanoate [cytosol]. Transport of 5-Guanidino-2-Oxopentanoic Acid, Peroxisomal, no gene assigned.
- 5-guanidino-2-oxopentanoate [cytosol] <-> 5-guanidino-2-oxopentanoate [extracellular]. Transport of 5-Guanidino-2-Oxopentanoic Acid, Extracellular, no gene assigned.
- ATP [cytosol] + dehydroepiandrosterone [cytosol] + H2O [cytosol] -> ADP [cytosol] + H+ [cytosol] + Pi [cytosol] + dehydroepiandrosterone [extracellular]. Transport of 3Beta-Hydroxyandrost-5-En-17-One, no gene assigned. PMID 15448171.
- 16alpha-hydroxydehydroepiandrosterone [endoplasmic reticulum] + ATP [cytosol] + H2O [cytosol] -> ADP [cytosol] + H+ [cytosol] + Pi [cytosol] + 16alpha-hydroxydehydroepiandrosterone [cytosol]. Transport of 16Alpha-Hydroxydehydroepiandrosterone, Endoplasmatic Reticulum, no gene assigned. PMID 15290871.
- ATP [cytosol] + H2O [cytosol] + 16alpha-hydroxydehydroepiandrosterone [cytosol] -> ADP [cytosol] + H+ [cytosol] + Pi [cytosol] + 16alpha-hydroxydehydroepiandrosterone [extracellular]. Transport of 16Alpha-Hydroxydehydroepiandrosterone, Extracellular, encoded by ABCB1. PMID 15290871.
- 5alpha-androstane-3,17-dione [endoplasmic reticulum] + ATP [cytosol] + H2O [cytosol] -> 5alpha-androstane-3,17-dione [cytosol] + ADP [cytosol] + H+ [cytosol] + Pi [cytosol]. Transport of 5Alpha-Androstane-3, 17-Dione, Endoplasmatic Reticulum, no gene assigned. PMID 15290871.
- 5alpha-androstane-3,17-dione [cytosol] + ATP [cytosol] + H2O [cytosol] -> ADP [cytosol] + H+ [cytosol] + Pi [cytosol] + 5alpha-androstane-3,17-dione [extracellular]. Transport of 5Alpha-Androstane-3, 17-Dione, Extracellular, encoded by ABCB1. PMID 15290871.
- ATP [cytosol] + estrone [cytosol] + H2O [cytosol] -> ADP [cytosol] + H+ [cytosol] + Pi [cytosol] + estrone [extracellular]. Transport of Estrone, Extracellular, no gene assigned. PMID 15290871, 11105986.
- 2-hydroxyestrone [cytosol] + ATP [cytosol] + H2O [cytosol] -> ADP [cytosol] + H+ [cytosol] + Pi [cytosol] + 2-hydroxyestrone [extracellular]. Transport of 2-Hydroxyestrone, Extracellular, no gene assigned. PMID 15290871, 11105986.
- cholesterol-ester-palm [endoplasmic reticulum] -> cholesterol-ester-palm [cytosol]. Transport of Cholesterol-Ester-Palm, Endoplasmatic Reticulum, within Lipoproteins, no gene assigned. PMID 10998465.
- cholesterol-ester-palm [cytosol] -> cholesterol-ester-palm [extracellular]. Transport of Cholesterol-Ester-Palm, Extracellular Space, within Lipoproteins, no gene assigned. PMID 10998465.
- 24-hydroxycholesterol [endoplasmic reticulum] -> 24-hydroxycholesterol [cytosol]. Transport of (24S)-24-Hydroxycholesterol, Endoplasmatic Reticulum, within Lipoproteins, no gene assigned. PMID 10998465.
- 24-hydroxycholesterol [cytosol] -> 24-hydroxycholesterol [extracellular]. Transport of (24S)-24-Hydroxycholesterol, Extracellular Space, within Lipoproteins, no gene assigned. PMID 10998465.
- 25-hydroxycholesterol [endoplasmic reticulum] -> 25-hydroxycholesterol [cytosol]. Transport of 25-Hydroxycholesterol, Endoplasmatic Reticulum, within Lipoproteins, no gene assigned. PMID 10998465.
- 25-hydroxycholesterol [cytosol] -> 25-hydroxycholesterol [extracellular]. Transport of 25-Hydroxycholesterol, Extracellular Space, within Lipoproteins, no gene assigned. PMID 10998465.
- desmosterol [endoplasmic reticulum] -> desmosterol [cytosol]. Transport of Desmosterol, Endoplasmatic Reticulum, within Lipoproteins, no gene assigned. PMID 10998465.
- desmosterol [cytosol] -> desmosterol [extracellular]. Transport of Desmosterol, Extracellular Space, within Lipoproteins, no gene assigned. PMID 10998465.
- 3-iodo-L-tyrosine [cytosol] + Na+ [extracellular] <-> Na+ [cytosol] + 3-iodo-L-tyrosine [extracellular]. Transport of 3-Iodo-L-Tyrosine, no gene assigned.
- 3,5-diiodo-L-tyrosine [cytosol] + Na+ [extracellular] <-> Na+ [cytosol] + 3,5-diiodo-L-tyrosine [extracellular]. Transport of 3, 5-Diiodo-L-Tyrosine, no gene assigned.
- 13-cis-retinoate [cytosol] <-> 13-cis-retinoate [extracellular]. Transport of 13-Cis-Retinoate, no gene assigned.
- 9-cis-retinoate [cytosol] <-> 9-cis-retinoate [extracellular]. Transport of 9-Cis-Retinoate, no gene assigned.
- 2,5-dihydroxybenzoate [cytosol] <-> 2,5-dihydroxybenzoate [extracellular]. 2, 5-Dihydroxybenzoate Diffusion, Cytosol, no gene assigned.
- formyl-N-acetyl-5-methoxykynurenamine [cytosol] <-> formyl-N-acetyl-5-methoxykynurenamine [extracellular]. Formyl-N-Acetyl-5-Methoxykynurenamine Diffusion, Cytosol, no gene assigned.
- peroxynitrite [cytosol] <-> peroxynitrite [extracellular]. Peroxynitrite Diffusion, Cytosol, no gene assigned. PMID 19267456.
- homocysteine-thiolactone [cytosol] <-> homocysteine-thiolactone [extracellular]. Transport of HomocysteineThiolactone, no gene assigned. PMID 22406444.
- ATP [cytosol] + gamma-glutamyl-cysteine [cytosol] + H2O [cytosol] -> ADP [cytosol] + H+ [cytosol] + Pi [cytosol] + gamma-glutamyl-cysteine [extracellular]. Transport (ATP-Dependent) into Extracellular Space, no gene assigned. PMID 12897433.
- melatonin [cytosol] -> melatonin [extracellular]. Melatonin Diffusion, Cytosol, no gene assigned. PMID 15649735.
- 6-hydroxymelatonin [cytosol] -> 6-hydroxymelatonin [extracellular]. 6-Hydroxymelatonin Diffusion, Cytosol, no gene assigned.
- picolinic acid [cytosol] <-> picolinic acid [extracellular]. Assumed Passive Diffusion into Extracellular Space, no gene assigned.
- uroporphyrin I [cytosol] <-> uroporphyrin I [extracellular]. Assumed Passive Diffusion into Extracellular Space, no gene assigned.
- porphobilinogen [cytosol] <-> porphobilinogen [extracellular]. Assumed Passive Diffusion into Extracellular Space, no gene assigned.
- propane-1,2-diol [cytosol] <-> propane-1,2-diol [extracellular]. Assumed Passive Diffusion into Extracellular Space, no gene assigned.
- S-adenosylmethioninamine [cytosol] <-> S-adenosylmethioninamine [extracellular]. Assumed Passive Diffusion into Extracellular Space, no gene assigned. PMID 12031851.
- L-xylulose [cytosol] <-> L-xylulose [extracellular]. Assumed Passive Diffusion into Extracellular Space, no gene assigned.
- D-xylulose [cytosol] <-> D-xylulose [extracellular]. Assumed Passive Diffusion into Extracellular Space, no gene assigned.
- D-gluconic acid [cytosol] <-> D-gluconic acid [extracellular]. Assumed Passive Diffusion into Extracellular Space, no gene assigned.
- malonic-dialdehyde [cytosol] <-> malonic-dialdehyde [extracellular]. Assumed Passive Diffusion into Extracellular Space, no gene assigned. PMID 7132582.
- Methanethiol [cytosol] <-> Methanethiol [extracellular]. Assumed Passive Diffusion into Extracellular Space, no gene assigned.
- imidazole-4-acetate [extracellular] <-> imidazole-4-acetate [cytosol]. Assumed Passive Diffusion into Extracellular Space, no gene assigned.
- sphinganine [extracellular] <-> sphinganine [cytosol]. Passive Diffusion into Extracellular Space, no gene assigned. PMID 16009329, 25133174.
- sphinganine [cytosol] <-> sphinganine [endoplasmic reticulum]. MAR08737, no gene assigned.
- sphinganine [cytosol] <-> sphinganine [nucleus]. Sphinganine Intracellular Transport, no gene assigned.
- sphinganine [cytosol] <-> sphinganine [Golgi apparatus]. Sphinganine Intracellular Transport, no gene assigned.
- 2-arachidonoylglycerol [cytosol] <-> 2-arachidonoylglycerol [extracellular]. Assumed Passive Diffusion into Extracellular Space, no gene assigned. PMID 16808043, 25817877.
- 12,13-hydroxyoctadec-9(z)-enoate [cytosol] + ATP [cytosol] + H2O [cytosol] -> ADP [cytosol] + H+ [cytosol] + Pi [cytosol] + 12,13-hydroxyoctadec-9(z)-enoate [extracellular]. Transport (ATP-Dependent) into Extracellular Space, no gene assigned. PMID 9831619, 5555776, 23104810.
- 9,10-hydroxyoctadec-12(Z)-enoate [cytosol] + ATP [cytosol] + H2O [cytosol] -> ADP [cytosol] + H+ [cytosol] + Pi [cytosol] + 9,10-hydroxyoctadec-12(Z)-enoate [extracellular]. Transport (ATP-Dependent) into Extracellular Space, no gene assigned. PMID 9831619, 5555776, 23104810.
- fructose-1,6-bisphosphate [cytosol] <-> fructose-1,6-bisphosphate [extracellular]. Transport to Extracellular Space, no gene assigned.
- cocaine [extracellular] <-> cocaine [cytosol]. Transport of Cocaine, no gene assigned.
- cocaine [cytosol] <-> cocaine [endoplasmic reticulum]. Transport of Cocaine, Endoplasmic Reticulum, no gene assigned.
- 5-amino-2-oxopentanoic acid [peroxisome] <-> 5-amino-2-oxopentanoic acid [cytosol]. Transport of 5-Amino-2-Oxopentanoic Acid, Peroxisome, no gene assigned.
- 5-amino-2-oxopentanoic acid [cytosol] <-> 5-amino-2-oxopentanoic acid [extracellular]. Transport of 5-Amino-2-Oxopentanoic Acid, Extracellular, no gene assigned.
- lanosterol [endoplasmic reticulum] -> lanosterol [cytosol]. Transport of Lanosterol, Endoplasmic Reticulum, no gene assigned.
- lanosterol [cytosol] -> lanosterol [extracellular]. Transport of Lanosterol, no gene assigned. PMID 10998465.
- apoB100 [cytosol] <-> apoB100 [extracellular]. Transport of Apo B, Extracellular, no gene assigned.
- apoC1 [cytosol] <-> apoC1 [extracellular]. Transport of Apo C1, Extracellular, no gene assigned.
- apoC2 [cytosol] <-> apoC2 [extracellular]. Transport of Apo C2, Extracellular, no gene assigned.
- apoC3 [cytosol] <-> apoC3 [extracellular]. Transport of Apo C3, Extracellular, no gene assigned.
- apoE [cytosol] <-> apoE [extracellular]. Transport of Apo E, Extracellular, no gene assigned.
- Dopamine 4-O-Sulphate [cytosol] -> Dopamine 4-O-Sulphate [extracellular]. Dopamine 4-0-Sulfate Transport (Diffusion), no gene assigned. PMID 23826355.
- ATP [cytosol] + H2O [cytosol] + Dopamine-4-O-Glucuronide [cytosol] -> ADP [cytosol] + H+ [cytosol] + Pi [cytosol] + Dopamine-4-O-Glucuronide [extracellular]. Dopamine 4-O-Glucuronide Transport (EC 3.6.3.44), encoded by ABCC1.
- ATP [cytosol] + H2O [cytosol] + Dopamine-3-O-Glucuronide [cytosol] -> ADP [cytosol] + H+ [cytosol] + Pi [cytosol] + Dopamine-3-O-Glucuronide [extracellular]. Dopamine 3-O-Glucuronide Transport (EC 3.6.3.44), encoded by ABCC1. PMID 8640791.
- 5-S-glutathionyl-L-dopa [cytosol] + ATP [cytosol] + H2O [cytosol] -> ADP [cytosol] + H+ [cytosol] + Pi [cytosol] + 5-S-glutathionyl-L-dopa [extracellular]. Transport of 5-S-Glutathionyl-L-Dopa (EC 3.6.3.44), encoded by RALBP1 or ABCC1. PMID 9164836.
- 5-S-cysteinyldopa [cytosol] <-> 5-S-cysteinyldopa [extracellular]. Transport of 5-S-Cysteinyldopa, no gene assigned.
- ATP [cytosol] + H2O [cytosol] + 4-S-Glutathionyl-5,6-Dihydroxyindoline [cytosol] -> ADP [cytosol] + H+ [cytosol] + Pi [cytosol] + 4-S-Glutathionyl-5,6-Dihydroxyindoline [extracellular]. Transport of 4-S-Glutathionyl-5, 6-Dihydroxyindoline, no gene assigned.
- 5-S-Cysteinyldopamine [cytosol] <-> 5-S-Cysteinyldopamine [extracellular]. Transport of 5-S-Cysteinyldopamine, no gene assigned.
- 5-S-glutathionyl-dopamine [cytosol] + ATP [cytosol] + H2O [cytosol] -> ADP [cytosol] + H+ [cytosol] + Pi [cytosol] + 5-S-glutathionyl-dopamine [extracellular]. Transport of 5-S-Glutathionyl-Dopamine (EC 3.6.3.44), encoded by RALBP1 or ABCC1.
- 6,7-dihydroxy-1,2,3,4-tetrahydroisoquinoline [cytosol] <-> 6,7-dihydroxy-1,2,3,4-tetrahydroisoquinoline [extracellular]. Transport of 6, 7-Dihydroxy-1, 2, 3, 4-Tetrahydroisoquinoline, no gene assigned. PMID 8420138.
- 1,2-dehydrosalsolinol [cytosol] <-> 1,2-dehydrosalsolinol [extracellular]. Transport of 6, 7-Dihydroxy-1, 2, 3, 4-Tetrahydroisoquinoline, no gene assigned. PMID 8420138.
- GA1 [extracellular] -> GA1 [lysosome]. Ganglioside Ga1 (Asialo Gm1) Endocytosis, no gene assigned.
- GM1alpha [extracellular] -> GM1alpha [lysosome]. Ganglioside Gm1A Endocytosis, no gene assigned.
- GM2alpha [extracellular] -> GM2alpha [lysosome]. Ganglioside Gm2A Endocytosis, no gene assigned.
- Galactosyl Glucosyl Ceramide [extracellular] -> Galactosyl Glucosyl Ceramide [Golgi apparatus]. Lactosylceramide Endocytosis, no gene assigned.
- Galactosyl Glucosyl Ceramide [extracellular] -> Galactosyl Glucosyl Ceramide [lysosome]. Lactosylceramide Endocytosis, no gene assigned.
- GD3 [extracellular] -> GD3 [Golgi apparatus]. Ganglioside Gd3 Endocytosis, no gene assigned.
- GD3 [extracellular] -> GD3 [lysosome]. Ganglioside Gd3 Endocytosis, no gene assigned.
- GD3 [lysosome] -> GD3 [cytosol]. Transport of Gd3, Lysosomal, no gene assigned.
- GD3 [cytosol] -> GD3 [mitochondria]. Transport of Gd3, Mitochondrial, no gene assigned.
- Ganglioside Gm1 [extracellular] -> Ganglioside Gm1 [Golgi apparatus]. Ganglioside Gm1 Endocytosis, no gene assigned.
- Ganglioside Gm1 [extracellular] -> Ganglioside Gm1 [lysosome]. Ganglioside Gm1 Endocytosis, no gene assigned.
- GM2 [extracellular] -> GM2 [Golgi apparatus]. Ganglioside Gm2 Endocytosis, no gene assigned.
- GM2 [extracellular] -> GM2 [lysosome]. Ganglioside Gm2 Endocytosis, no gene assigned.
- NH4+ [cytosol] <-> NH4+ [endoplasmic reticulum]. Ammonia Er Transport, Diffusion, no gene assigned.
- 19-hydroxytestosterone [cytosol] <-> 19-hydroxytestosterone [endoplasmic reticulum]. Omega Hydroxy Testosterone Transport, no gene assigned.
- UDP-galactose [cytosol] -> UDP-galactose [nucleus]. UDPgalactose Transport (Nuclear), no gene assigned.
- UDP-galactose [cytosol] -> UDP-galactose [endoplasmic reticulum]. UDPgalactose Transport, Endoplasmatic Reticulum, no gene assigned.
- (9Z,12Z,15Z,18Z)-tetracosatetraenoyl-CoA [cytosol] <-> (9Z,12Z,15Z,18Z)-tetracosatetraenoyl-CoA [mitochondria]. Fatty Acid Intracellular Transport, Mitochondrial, no gene assigned.
- (6Z,9Z,12Z,15Z,18Z)-tetracosapentaenoyl-CoA [cytosol] <-> (6Z,9Z,12Z,15Z,18Z)-tetracosapentaenoyl-CoA [mitochondria]. Fatty Acid Intracellular Transport, Mitochondrial, no gene assigned.
- (9Z,12Z,15Z,18Z,21Z)-tetracosapentaenoyl-CoA [cytosol] <-> (9Z,12Z,15Z,18Z,21Z)-tetracosapentaenoyl-CoA [mitochondria]. Fatty Acid Intracellular Transport, Mitochondrial, no gene assigned.
- Phytoceramide [cytosol] -> Phytoceramide [Golgi apparatus]. Phytoceramide Transport, Golgi Apparatus, no gene assigned.
- Phytoceramide [cytosol] -> Phytoceramide [endoplasmic reticulum]. Phytoceramide Transport, Endoplasmatic Reticulum, no gene assigned.
- sphingosine [cytosol] <-> sphingosine [nucleus]. Sphingosine Intracellular Transport, no gene assigned.
- sphingosine [cytosol] <-> sphingosine [Golgi apparatus]. Sphingosine Intracellular Transport, no gene assigned.
- dihydroceramide pool [cytosol] -> dihydroceramide pool [Golgi apparatus]. Dihydroceramide Transport, Golgi Apparatus, no gene assigned.
- dihydroceramide pool [cytosol] -> dihydroceramide pool [endoplasmic reticulum]. Dihydroceramide Transport, Endoplasmatic Reticulum, no gene assigned.
- phytosphingosine [Golgi apparatus] -> phytosphingosine [cytosol]. Phytosphingosine Transport, from Golgi to Cytosol (Flippase?), no gene assigned.
- phytosphingosine [endoplasmic reticulum] -> phytosphingosine [cytosol]. Phytosphingosine Transport, from Er to Cytosol (Flippase?), no gene assigned.
- 3,4-Dihydroxyphenylethanol [extracellular] <-> 3,4-Dihydroxyphenylethanol [cytosol]. Transport of 3, 4-Dihydroxyphenylethanol via Passive Diffusion, no gene assigned.
- D-galactosyl-N-acylsphingosine [cytosol] <-> D-galactosyl-N-acylsphingosine [endoplasmic reticulum]. Galactocerebroside Intracellular Transport, no gene assigned.
- D-galactosyl-N-acylsphingosine [cytosol] <-> D-galactosyl-N-acylsphingosine [nucleus]. Galactocerebroside Intracellular Transport, no gene assigned.
- ceramide pool [cytosol] <-> ceramide pool [nucleus]. Ceramide Transport Protei, no gene assigned.
- GD1a [Golgi apparatus] -> GD1a [cytosol]. Transport of Gd1A, no gene assigned.
- GD1a [cytosol] -> GD1a [nucleus]. Transport of Gd1A, no gene assigned.
- ADP [Golgi apparatus] + ATP [cytosol] -> ADP [cytosol] + ATP [Golgi apparatus]. ADP/ATP Transporter, Golgi, no gene assigned.
- GD1b [cytosol] <-> GD1b [lysosome]. Transport of Gd1B, no gene assigned.
- PAP [lysosome] -> PAP [cytosol]. Adenosine 3', 5'-Bisphosphate Lysosome Transport, no gene assigned.
- ATP [cytosol] + H2O [cytosol] + Cholic acid-24glucuronide, CA-24G [cytosol] -> ADP [cytosol] + H+ [cytosol] + Pi [cytosol] + Cholic acid-24glucuronide, CA-24G [extracellular]. Glucuronidated bile acid excretion (CA-24G), encoded by ABCC2 or ABCC3 or ABCG2. PMID 10529008, 25210150.
- Cholic acid-24glucuronide, CA-24G [cytosol] <-> Cholic acid-24glucuronide, CA-24G [endoplasmic reticulum]. Glucuronidated Compound Transport (CA-24G), no gene assigned.
- ATP [cytosol] + H2O [cytosol] + Chenodeoxycholic acid-24glucuronide, CDCA-24G [cytosol] -> ADP [cytosol] + H+ [cytosol] + Pi [cytosol] + Chenodeoxycholic acid-24glucuronide, CDCA-24G [extracellular]. Glucuronidated bile acid excretion (CDCA-24G), encoded by ABCC2 or ABCB11 or ABCC3 or ABCG2. PMID 10529008, 25210150.
- Chenodeoxycholic acid-24glucuronide, CDCA-24G [cytosol] <-> Chenodeoxycholic acid-24glucuronide, CDCA-24G [endoplasmic reticulum]. Glucuronidated Compound Transport (CDCA-24G), no gene assigned.
- ATP [cytosol] + H2O [cytosol] + Chenodeoxycholic acid-3glucuronide, CDCA-3G [cytosol] -> ADP [cytosol] + H+ [cytosol] + Pi [cytosol] + Chenodeoxycholic acid-3glucuronide, CDCA-3G [extracellular]. Glucuronidated bile acid excretion (CDCA-3G), encoded by ABCC2 or ABCB11 or ABCC3 or ABCG2. PMID 10529008, 25210150.
- Chenodeoxycholic acid-3glucuronide, CDCA-3G [cytosol] <-> Chenodeoxycholic acid-3glucuronide, CDCA-3G [endoplasmic reticulum]. Glucuronidated Compound Transport (CDCA-3G), no gene assigned.
- ATP [cytosol] + H2O [cytosol] + Deoxycholic acid-24glucuronide, CDA-24G [cytosol] -> ADP [cytosol] + H+ [cytosol] + Pi [cytosol] + Deoxycholic acid-24glucuronide, CDA-24G [extracellular]. Glucuronidated bile acid excretion (DCA-24g), encoded by ABCC2 or ABCB11 or ABCC3 or ABCG2. PMID 10529008, 25210150.
- Deoxycholic acid-24glucuronide, CDA-24G [cytosol] <-> Deoxycholic acid-24glucuronide, CDA-24G [endoplasmic reticulum]. Glucuronidated Compound Transport (DCA-24g), no gene assigned.
- ATP [cytosol] + H2O [cytosol] + Deoxycholic acid-3glucuronide, CDA-3G [cytosol] -> ADP [cytosol] + H+ [cytosol] + Pi [cytosol] + Deoxycholic acid-3glucuronide, CDA-3G [extracellular]. Glucuronidated bile acid excretion (DCA-3G), encoded by ABCC2 or ABCB11 or ABCC3 or ABCG2. PMID 10529008, 25210150.
- Deoxycholic acid-3glucuronide, CDA-3G [cytosol] <-> Deoxycholic acid-3glucuronide, CDA-3G [endoplasmic reticulum]. Glucuronidated Compound Transport (DCA-3G), no gene assigned.
- ATP [cytosol] + H2O [cytosol] + Hyocholic acid-24glucuronide, HCA-24G [cytosol] -> ADP [cytosol] + H+ [cytosol] + Pi [cytosol] + Hyocholic acid-24glucuronide, HCA-24G [extracellular]. Glucuronidated bile acid excretion (HCA-24G), encoded by ABCC2 or ABCB11 or ABCC3 or ABCG2. PMID 10529008, 25210150.
- Hyocholic acid-24glucuronide, HCA-24G [cytosol] <-> Hyocholic acid-24glucuronide, HCA-24G [endoplasmic reticulum]. Glucuronidated Compound Transport (HCA-24G), no gene assigned.
- ATP [cytosol] + H2O [cytosol] + Hyocholic acid-6glucuronide, HCA-6G [cytosol] -> ADP [cytosol] + H+ [cytosol] + Pi [cytosol] + Hyocholic acid-6glucuronide, HCA-6G [extracellular]. Glucuronidated bile acid excretion (HCA-6G), encoded by ABCC2 or ABCB11 or ABCC3 or ABCG2. PMID 10529008, 25210150.
- Hyocholic acid-6glucuronide, HCA-6G [cytosol] <-> Hyocholic acid-6glucuronide, HCA-6G [endoplasmic reticulum]. Glucuronidated Compound Transport (HCA-6G), no gene assigned.
- ATP [cytosol] + H2O [cytosol] + Hyodeoxycholic acid-24glucuronide, HDCA-24G [cytosol] -> ADP [cytosol] + H+ [cytosol] + Pi [cytosol] + Hyodeoxycholic acid-24glucuronide, HDCA-24G [extracellular]. Glucuronidated bile acid excretion (HDCA-24G), encoded by ABCC2 or ABCB11 or ABCC3 or ABCG2. PMID 10529008, 25210150.
- Hyodeoxycholic acid-24glucuronide, HDCA-24G [cytosol] <-> Hyodeoxycholic acid-24glucuronide, HDCA-24G [endoplasmic reticulum]. Glucuronidated Compound Transport (HDCA-24G), no gene assigned.
- ATP [cytosol] + H2O [cytosol] + Hyodeoxycholic acid-6glucuronide, HDCA-6G [cytosol] -> ADP [cytosol] + H+ [cytosol] + Pi [cytosol] + Hyodeoxycholic acid-6glucuronide, HDCA-6G [extracellular]. Glucuronidated bile acid excretion (HDCA-6G), encoded by ABCC2 or ABCB11 or ABCC3 or ABCG2. PMID 10529008, 25210150.
- Hyodeoxycholic acid-6glucuronide, HDCA-6G [cytosol] <-> Hyodeoxycholic acid-6glucuronide, HDCA-6G [endoplasmic reticulum]. Glucuronidated Compound Transport (HDCA-6G), no gene assigned.
- ATP [cytosol] + H2O [cytosol] + Lithocholic acid-24glucuronide, CDCA-24G [cytosol] -> ADP [cytosol] + H+ [cytosol] + Pi [cytosol] + Lithocholic acid-24glucuronide, CDCA-24G [extracellular]. Glucuronidated bile acid excretion (LCA-24G), encoded by ABCC2 or ABCB11 or ABCC3 or ABCG2. PMID 10529008, 25210150.
- Lithocholic acid-24glucuronide, CDCA-24G [cytosol] <-> Lithocholic acid-24glucuronide, CDCA-24G [endoplasmic reticulum]. Glucuronidated Compound Transport (LCA-24G), no gene assigned.
- ATP [cytosol] + H2O [cytosol] + Lithocholic acid-3glucuronide, CDCA-3G [cytosol] -> ADP [cytosol] + H+ [cytosol] + Pi [cytosol] + Lithocholic acid-3glucuronide, CDCA-3G [extracellular]. Glucuronidated bile acid excretion (LCA-3G), encoded by ABCC2 or ABCB11 or ABCC3 or ABCG2. PMID 10529008, 25210150.
- Lithocholic acid-3glucuronide, CDCA-3G [cytosol] <-> Lithocholic acid-3glucuronide, CDCA-3G [endoplasmic reticulum]. Glucuronidated Compound Transport (LCA-3G), no gene assigned.
- hyodeoxycholate [cytosol] <-> hyodeoxycholate [endoplasmic reticulum]. Bile salt transport (hyodeoxycholic acid), no gene assigned. PMID 15975683.
- 1-alpha,25-dihydroxyvitamin D2 [mitochondria] <-> 1-alpha,25-dihydroxyvitamin D2 [cytosol]. 1A25HVITD2tm, no gene assigned.
- 1-alpha,25-dihydroxyvitamin D2 [cytosol] <-> 1-alpha,25-dihydroxyvitamin D2 [extracellular]. 1A25HVITD2t, no gene assigned.
- D-glucurono-6,3-lactone [cytosol] <-> D-glucurono-6,3-lactone [mitochondria]. GLACtm, no gene assigned.
- H+ [inner mitochondria] + Pi [inner mitochondria] -> H+ [mitochondria] + Pi [mitochondria]. PIt2mi, encoded by SLC25A3.
- H+ [inner mitochondria] -> H+ [mitochondria]. Htmi, encoded by SLC25A14 or UCP1 or SLC25A27 or UCP3 or UCP2.
- biomass [cytosol] -> biomass [extracellular]. MAR10023, no gene assigned.
- acyl-CoA pool [cytosol] <-> acyl-CoA pool [peroxisome]. acyl-CoA pool transport (Cytosol to Peroxisome), no gene assigned.
- TAG-chylomicron pool [cytosol] -> TAG-chylomicron pool [extracellular]. TAG-chylomicron pool transport (Cytosol to Extracellular), no gene assigned.
- TAG-chylomicron pool [cytosol] <-> TAG-chylomicron pool [lysosome]. TAG-chylomicron pool transport (Cytosol to Lysosome), no gene assigned.
- 1,2-diacylglycerol-LD-PC pool [cytosol] <-> 1,2-diacylglycerol-LD-PC pool [Golgi apparatus]. 1,2-diacylglycerol-LD-PC pool transport(Cytosol to Golgi apparatus), no gene assigned.
- 1,2-diacylglycerol-LD-PC pool [cytosol] <-> 1,2-diacylglycerol-LD-PC pool [nucleus]. 1,2-diacylglycerol-LD-PC pool transport(Cytosol to Nucleus), no gene assigned.
- 1,2-diacylglycerol-LD-PC pool [cytosol] -> 1,2-diacylglycerol-LD-PC pool [extracellular]. 1,2-diacylglycerol-LD-PC pool transport(Cytosol to Extracellular), no gene assigned.
- 1,2-diacylglycerol-LD-PI pool [cytosol] <-> 1,2-diacylglycerol-LD-PI pool [nucleus]. 1,2-diacylglycerol-LD-PI pool transport(Cytosol to Extracellular), no gene assigned.
- CDP-diacylglycerol-CL pool [cytosol] <-> CDP-diacylglycerol-CL pool [mitochondria]. CDP-diacylglycerol-CL pool transport(Cytosol to Mitochondria), no gene assigned.
- fatty acid-chylomicron pool [cytosol] -> fatty acid-chylomicron pool [extracellular]. fatty acid-chylomicron pool transport(Cytosol to Extracellular), no gene assigned.
- fatty acid-VLDL pool [cytosol] -> fatty acid-VLDL pool [extracellular]. fatty acid-VLDL pool transport(Cytosol to Extracellular), no gene assigned.
- phosphatidate-LD-PI pool [cytosol] <-> phosphatidate-LD-PI pool [mitochondria]. phosphatidate-LD-PI pool transport(Cytosol to Mitochondria), no gene assigned.
- phosphatidate-LD-PI pool [cytosol] <-> phosphatidate-LD-PI pool [endoplasmic reticulum]. phosphatidate-LD-PI pool transport(Cytosol to Endoplasmic reticulum), no gene assigned.
- phosphatidate-LD-PI pool [cytosol] <-> phosphatidate-LD-PI pool [Golgi apparatus]. phosphatidate-LD-PI pool transport (Cytosol to Golgi apparatus), no gene assigned.
- phosphatidate-LD-PS pool [cytosol] <-> phosphatidate-LD-PS pool [endoplasmic reticulum]. phosphatidate-LD-PS pool transport (Cytosol to Endoplasmic reticulum), no gene assigned.
- phosphatidate-LD-PS pool [cytosol] <-> phosphatidate-LD-PS pool [Golgi apparatus]. phosphatidate-LD-PS pool transport (Cytosol to Golgi apparatus), no gene assigned.
- [protein] [cytosol] <-> [protein] [endoplasmic reticulum]. protein transport (Cytosol to Endoplasmic reticulum), no gene assigned.
- N-formyl-L-glutamate [cytosol] -> N-formyl-L-glutamate [extracellular]. N-formyl-L-glutamate transport (Cytosol to Extracellular), no gene assigned.
- ATP [cytosol] + H2O [cytosol] + alpha-muricholic acid [cytosol] -> ADP [cytosol] + H+ [cytosol] + Pi [cytosol] + alpha-muricholic acid [extracellular]. MAR10073, encoded by ABCB11 or ABCC3. PMID 2018466, 6861760.

Subsystem: Transport reactions